One subsystem of Lactobacillus rhamnosus strain Lr032 (Tjmoutinho/Lactobacillus), a genome-scale metabolic model of Lacticaseibacillus rhamnosus: 112 reactions and 135 genes (part 2 of 2).
The model file names no subsystems; reactions are grouped by the subsystem or pathway that their identifiers have in BiGG, VMH, KEGG or MetaCyc, so a group may be only a fragment of its pathway.

- H2O [cytosol] + ATP [cytosol] + Amylotriose [extracellular] -> ADP [cytosol] + Phosphate [cytosol] + H+ [cytosol] + Amylotriose [cytosol]. ATP phosphohydrolase (disaccharide-importing) (EC 3.6.3.18), encoded by 47715__SBML_DOTaSBML_DOT__peg_._523.
- H+ [extracellular] + D-Alanine [extracellular] <-> H+ [cytosol] + D-Alanine [cytosol]. D-alanine transport via proton symport (EC 2.A.3.1.-), encoded by 47715__SBML_DOTaSBML_DOT__peg_._624 or 47715__SBML_DOTaSBML_DOT__peg_._624.
- H2O [cytosol] + ATP [cytosol] + Thyminose [extracellular] -> ADP [cytosol] + Phosphate [cytosol] + H+ [cytosol] + Thyminose [cytosol]. monosaccharide-transporting ATPase (EC 3.6.3.17), encoded by (47715__SBML_DOTaSBML_DOT__peg_._157 or 47715__SBML_DOTaSBML_DOT__peg_._2333) and 47715__SBML_DOTaSBML_DOT__peg_._155 and 47715__SBML_DOTaSBML_DOT__peg_._156.
- H2O [cytosol] + ATP [cytosol] + Maltose [extracellular] -> ADP [cytosol] + Phosphate [cytosol] + H+ [cytosol] + Maltose [cytosol]. Maltose-ABC transport (EC 3.6.3.18, 3.6.3.19, 3.A.1.1.-), encoded by 47715__SBML_DOTaSBML_DOT__peg_._523.
- H2O [cytosol] + ATP [cytosol] + Isethionate [extracellular] -> ADP [cytosol] + Phosphate [cytosol] + H+ [cytosol] + Isethionate [cytosol]. Isethionate transport via ABC system, encoded by 47715__SBML_DOTaSBML_DOT__peg_._400 or 47715__SBML_DOTaSBML_DOT__peg_._401.
- H2O [cytosol] + ATP [cytosol] + butanesulfonate [extracellular] -> ADP [cytosol] + Phosphate [cytosol] + H+ [cytosol] + butanesulfonate [cytosol]. butanesulfonate transport via ABC system, encoded by 47715__SBML_DOTaSBML_DOT__peg_._400 or 47715__SBML_DOTaSBML_DOT__peg_._401.
- L-Lysine [extracellular] + H+ [extracellular] <-> L-Lysine [cytosol] + H+ [cytosol]. L-lysine reversible transport via proton symport, encoded by 47715__SBML_DOTaSBML_DOT__peg_._249 or 47715__SBML_DOTaSBML_DOT__peg_._250.
- H2O [cytosol] + ATP [cytosol] + BET [extracellular] -> ADP [cytosol] + Phosphate [cytosol] + H+ [cytosol] + BET [cytosol]. Glycine betaine transport via ABC system (EC 3.A.1.12.-), encoded by ((47715__SBML_DOTaSBML_DOT__peg_._1470 or 47715__SBML_DOTaSBML_DOT__peg_._1901 or 47715__SBML_DOTaSBML_DOT__peg_._2615) and (47715__SBML_DOTaSBML_DOT__peg_._1899 or 47715__SBML_DOTaSBML_DOT__peg_._1900 or 47715__SBML_DOTaSBML_DOT__peg_._2616) and (47715__SBML_DOTaSBML_DOT__peg_._1899 or 47715__SBML_DOTaSBML_DOT__peg_._1900 or 47715__SBML_DOTaSBML_DOT__peg_._2617)) or (47715__SBML_DOTaSBML_DOT__peg_._1470 or 47715__SBML_DOTaSBML_DOT__peg_._1901 or 47715__SBML_DOTaSBML_DOT__peg_._2615).
- H2O [cytosol] + ATP [cytosol] + Gly-Tyr [extracellular] -> ADP [cytosol] + Phosphate [cytosol] + H+ [cytosol] + Gly-Tyr [cytosol]. Gly-Try ABC transporters (EC 3.A.1.5.-), encoded by (47715__SBML_DOTaSBML_DOT__peg_._1409 or 47715__SBML_DOTaSBML_DOT__peg_._1949 or 47715__SBML_DOTaSBML_DOT__peg_._585) or (47715__SBML_DOTaSBML_DOT__peg_._1947 or 47715__SBML_DOTaSBML_DOT__peg_._2806 or 47715__SBML_DOTaSBML_DOT__peg_._587 or 47715__SBML_DOTaSBML_DOT__peg_._81) or (47715__SBML_DOTaSBML_DOT__peg_._1950 or 47715__SBML_DOTaSBML_DOT__peg_._3373 or 47715__SBML_DOTaSBML_DOT__peg_._3580 or 47715__SBML_DOTaSBML_DOT__peg_._586) or (47715__SBML_DOTaSBML_DOT__peg_._1366 or 47715__SBML_DOTaSBML_DOT__peg_._1995 or 47715__SBML_DOTaSBML_DOT__peg_._1997 or 47715__SBML_DOTaSBML_DOT__peg_._2603 or 47715__SBML_DOTaSBML_DOT__peg_._3067 or 47715__SBML_DOTaSBML_DOT__peg_._3581 or 47715__SBML_DOTaSBML_DOT__peg_._589).
- H2O [cytosol] + ATP [cytosol] + fe3 [extracellular] -> ADP [cytosol] + Phosphate [cytosol] + H+ [cytosol] + fe3 [cytosol]. ATP phosphohydrolase (ferric-ion-transporting) (EC 3.6.3.30, 7.2.2.e), no gene assigned.
- H+ [cytosol] + Na+ [extracellular] <-> H+ [extracellular] + Na+ [cytosol]. Proton sodium antiport, encoded by (47715__SBML_DOTaSBML_DOT__peg_._1211 or 47715__SBML_DOTaSBML_DOT__peg_._2836) or 47715__SBML_DOTaSBML_DOT__peg_._2717 or 47715__SBML_DOTaSBML_DOT__peg_._2717.
- Mn2+ [extracellular] + H+ [extracellular] -> Mn2+ [cytosol] + H+ [cytosol]. manganese transport in via proton symport (EC 2.A.55.-.-), encoded by 47715__SBML_DOTaSBML_DOT__peg_._21 or 47715__SBML_DOTaSBML_DOT__peg_._306 or 47715__SBML_DOTaSBML_DOT__peg_._3569.
- Co2+ [cytosol] <-> Co2+ [extracellular]. cobalt transport in/out via permease (no H+), encoded by 47715__SBML_DOTaSBML_DOT__peg_._1373 or 47715__SBML_DOTaSBML_DOT__peg_._1803 or 47715__SBML_DOTaSBML_DOT__peg_._3287 or 47715__SBML_DOTaSBML_DOT__peg_._572.
- H2O [cytosol] + ATP [cytosol] + ARSENOBETAINE [extracellular] -> ADP [cytosol] + Phosphate [cytosol] + H+ [cytosol] + ARSENOBETAINE [cytosol]. arsenobetaine transport in via ABC system, encoded by (47715__SBML_DOTaSBML_DOT__peg_._1470 or 47715__SBML_DOTaSBML_DOT__peg_._1901 or 47715__SBML_DOTaSBML_DOT__peg_._2615) and (47715__SBML_DOTaSBML_DOT__peg_._1899 or 47715__SBML_DOTaSBML_DOT__peg_._1900 or 47715__SBML_DOTaSBML_DOT__peg_._2616) and (47715__SBML_DOTaSBML_DOT__peg_._1899 or 47715__SBML_DOTaSBML_DOT__peg_._1900 or 47715__SBML_DOTaSBML_DOT__peg_._2617).
- H2O [cytosol] + ATP [cytosol] + L-Methionine S-oxide [extracellular] -> ADP [cytosol] + Phosphate [cytosol] + H+ [cytosol] + L-Methionine S-oxide [cytosol]. L-methionine S-oxide transport via ABC system, encoded by (47715__SBML_DOTaSBML_DOT__peg_._1332 or 47715__SBML_DOTaSBML_DOT__peg_._1632 or 47715__SBML_DOTaSBML_DOT__peg_._166 or 47715__SBML_DOTaSBML_DOT__peg_._2408 or 47715__SBML_DOTaSBML_DOT__peg_._2778) and 47715__SBML_DOTaSBML_DOT__peg_._2193.
- H2O [cytosol] + ATP [cytosol] + Hg2+ [cytosol] -> ADP [cytosol] + Phosphate [cytosol] + H+ [cytosol] + Hg2+ [extracellular]. Mercury (Hg+2) ABC transporter, encoded by 47715__SBML_DOTaSBML_DOT__peg_._1821 or 47715__SBML_DOTaSBML_DOT__peg_._216 or 47715__SBML_DOTaSBML_DOT__peg_._2443 or 47715__SBML_DOTaSBML_DOT__peg_._2569.
- H2O [cytosol] + ATP [cytosol] + Ala-Leu [extracellular] -> ADP [cytosol] + Phosphate [cytosol] + H+ [cytosol] + Ala-Leu [cytosol]. oligopeptide-transporting ATPase (EC 3.6.3.23, 3.A.1.5.-), encoded by (47715__SBML_DOTaSBML_DOT__peg_._1409 or 47715__SBML_DOTaSBML_DOT__peg_._1949 or 47715__SBML_DOTaSBML_DOT__peg_._585) or (47715__SBML_DOTaSBML_DOT__peg_._1947 or 47715__SBML_DOTaSBML_DOT__peg_._2806 or 47715__SBML_DOTaSBML_DOT__peg_._587 or 47715__SBML_DOTaSBML_DOT__peg_._81) or (47715__SBML_DOTaSBML_DOT__peg_._1950 or 47715__SBML_DOTaSBML_DOT__peg_._3373 or 47715__SBML_DOTaSBML_DOT__peg_._3580 or 47715__SBML_DOTaSBML_DOT__peg_._586) or (47715__SBML_DOTaSBML_DOT__peg_._1366 or 47715__SBML_DOTaSBML_DOT__peg_._1995 or 47715__SBML_DOTaSBML_DOT__peg_._1997 or 47715__SBML_DOTaSBML_DOT__peg_._2603 or 47715__SBML_DOTaSBML_DOT__peg_._3067 or 47715__SBML_DOTaSBML_DOT__peg_._3581 or 47715__SBML_DOTaSBML_DOT__peg_._589).
- H2O [cytosol] + ATP [cytosol] + L-Cysteate [extracellular] -> ADP [cytosol] + Phosphate [cytosol] + H+ [cytosol] + L-Cysteate [cytosol]. cysteate transport via ABC system, encoded by 47715__SBML_DOTaSBML_DOT__peg_._400 or 47715__SBML_DOTaSBML_DOT__peg_._401.
- H2O [cytosol] + ATP [cytosol] + gly-asp-L [extracellular] -> ADP [cytosol] + Phosphate [cytosol] + H+ [cytosol] + gly-asp-L [cytosol]. oligopeptide-transporting ATPase (EC 3.6.3.23), encoded by (47715__SBML_DOTaSBML_DOT__peg_._1409 or 47715__SBML_DOTaSBML_DOT__peg_._1949 or 47715__SBML_DOTaSBML_DOT__peg_._585) or (47715__SBML_DOTaSBML_DOT__peg_._1947 or 47715__SBML_DOTaSBML_DOT__peg_._2806 or 47715__SBML_DOTaSBML_DOT__peg_._587 or 47715__SBML_DOTaSBML_DOT__peg_._81) or (47715__SBML_DOTaSBML_DOT__peg_._1950 or 47715__SBML_DOTaSBML_DOT__peg_._3373 or 47715__SBML_DOTaSBML_DOT__peg_._3580 or 47715__SBML_DOTaSBML_DOT__peg_._586) or (47715__SBML_DOTaSBML_DOT__peg_._1366 or 47715__SBML_DOTaSBML_DOT__peg_._1995 or 47715__SBML_DOTaSBML_DOT__peg_._1997 or 47715__SBML_DOTaSBML_DOT__peg_._2603 or 47715__SBML_DOTaSBML_DOT__peg_._3067 or 47715__SBML_DOTaSBML_DOT__peg_._3581 or 47715__SBML_DOTaSBML_DOT__peg_._589).
- H2O [cytosol] + ATP [cytosol] + MOPS [extracellular] -> ADP [cytosol] + Phosphate [cytosol] + H+ [cytosol] + MOPS [cytosol]. MOPS transport via ABC system, encoded by 47715__SBML_DOTaSBML_DOT__peg_._400 or 47715__SBML_DOTaSBML_DOT__peg_._401.
- 0.5 O2 [cytosol] + 2 H+ [cytosol] + Menaquinol 8 [cytosol] -> H2O [cytosol] + 2 H+ [extracellular] + Menaquinone 8 [cytosol]. cytochrome oxidase bd (menaquinol-8: 2 protons), encoded by (47715__SBML_DOTaSBML_DOT__peg_._2649 or 47715__SBML_DOTaSBML_DOT__peg_._2650 or 47715__SBML_DOTaSBML_DOT__peg_._3161) or (47715__SBML_DOTaSBML_DOT__peg_._2649 or 47715__SBML_DOTaSBML_DOT__peg_._2650 or 47715__SBML_DOTaSBML_DOT__peg_._3162).
- H2O [cytosol] + ATP [cytosol] + crotonobetaine [extracellular] -> ADP [cytosol] + Phosphate [cytosol] + H+ [cytosol] + crotonobetaine [cytosol]. Crotono-betaine ABC transport, encoded by (47715__SBML_DOTaSBML_DOT__peg_._1470 or 47715__SBML_DOTaSBML_DOT__peg_._1901 or 47715__SBML_DOTaSBML_DOT__peg_._2615) and (47715__SBML_DOTaSBML_DOT__peg_._1899 or 47715__SBML_DOTaSBML_DOT__peg_._1900 or 47715__SBML_DOTaSBML_DOT__peg_._2616) and (47715__SBML_DOTaSBML_DOT__peg_._1899 or 47715__SBML_DOTaSBML_DOT__peg_._1900 or 47715__SBML_DOTaSBML_DOT__peg_._2617).
- H2O [cytosol] + ATP [cytosol] + Sulfoacetate [extracellular] -> ADP [cytosol] + Phosphate [cytosol] + H+ [cytosol] + Sulfoacetate [cytosol]. sulfoacetate transport via ABC system, encoded by 47715__SBML_DOTaSBML_DOT__peg_._400 or 47715__SBML_DOTaSBML_DOT__peg_._401.
- H2O [cytosol] + ATP [cytosol] + gly-pro-L [extracellular] -> ADP [cytosol] + Phosphate [cytosol] + H+ [cytosol] + gly-pro-L [cytosol]. Dipeptide transport via ABC system (gly-pro-L) (EC 3.A.1.5.-), encoded by (47715__SBML_DOTaSBML_DOT__peg_._1409 or 47715__SBML_DOTaSBML_DOT__peg_._1949 or 47715__SBML_DOTaSBML_DOT__peg_._585) or (47715__SBML_DOTaSBML_DOT__peg_._1947 or 47715__SBML_DOTaSBML_DOT__peg_._2806 or 47715__SBML_DOTaSBML_DOT__peg_._587 or 47715__SBML_DOTaSBML_DOT__peg_._81) or (47715__SBML_DOTaSBML_DOT__peg_._1950 or 47715__SBML_DOTaSBML_DOT__peg_._3373 or 47715__SBML_DOTaSBML_DOT__peg_._3580 or 47715__SBML_DOTaSBML_DOT__peg_._586) or (47715__SBML_DOTaSBML_DOT__peg_._1366 or 47715__SBML_DOTaSBML_DOT__peg_._1995 or 47715__SBML_DOTaSBML_DOT__peg_._1997 or 47715__SBML_DOTaSBML_DOT__peg_._2603 or 47715__SBML_DOTaSBML_DOT__peg_._3067 or 47715__SBML_DOTaSBML_DOT__peg_._3581 or 47715__SBML_DOTaSBML_DOT__peg_._589).
- H2O [cytosol] + ATP [cytosol] + Maltohexaose [extracellular] -> ADP [cytosol] + Phosphate [cytosol] + H+ [cytosol] + Maltohexaose [cytosol]. maltohexaose transport via ABC system, encoded by 47715__SBML_DOTaSBML_DOT__peg_._523.
- H2O [cytosol] + ATP [cytosol] + Gly-Leu [extracellular] -> ADP [cytosol] + Phosphate [cytosol] + H+ [cytosol] + Gly-Leu [cytosol]. Gly-Leu ABC transporters (EC 3.A.1.5.-), encoded by (47715__SBML_DOTaSBML_DOT__peg_._1409 or 47715__SBML_DOTaSBML_DOT__peg_._1949 or 47715__SBML_DOTaSBML_DOT__peg_._585) or (47715__SBML_DOTaSBML_DOT__peg_._1947 or 47715__SBML_DOTaSBML_DOT__peg_._2806 or 47715__SBML_DOTaSBML_DOT__peg_._587 or 47715__SBML_DOTaSBML_DOT__peg_._81) or (47715__SBML_DOTaSBML_DOT__peg_._1950 or 47715__SBML_DOTaSBML_DOT__peg_._3373 or 47715__SBML_DOTaSBML_DOT__peg_._3580 or 47715__SBML_DOTaSBML_DOT__peg_._586) or (47715__SBML_DOTaSBML_DOT__peg_._1366 or 47715__SBML_DOTaSBML_DOT__peg_._1995 or 47715__SBML_DOTaSBML_DOT__peg_._1997 or 47715__SBML_DOTaSBML_DOT__peg_._2603 or 47715__SBML_DOTaSBML_DOT__peg_._3067 or 47715__SBML_DOTaSBML_DOT__peg_._3581 or 47715__SBML_DOTaSBML_DOT__peg_._589).
- H2O [cytosol] + ATP [cytosol] + Mn2+ [extracellular] -> ADP [cytosol] + Phosphate [cytosol] + Mn2+ [cytosol] + H+ [cytosol]. ABC-type manganese permease complex (EC 3.6.3.35, 3.A.1.15.-, 7.2.2.c), encoded by (47715__SBML_DOTaSBML_DOT__peg_._1741 or 47715__SBML_DOTaSBML_DOT__peg_._3273) and (47715__SBML_DOTaSBML_DOT__peg_._3274 or 47715__SBML_DOTaSBML_DOT__peg_._451) and 47715__SBML_DOTaSBML_DOT__peg_._452.
- O2 [extracellular] <-> O2 [cytosol]. O2 transport via diffusion, no gene assigned.
- H2O [cytosol] + ATP [cytosol] + gly-glu-L [extracellular] -> ADP [cytosol] + Phosphate [cytosol] + H+ [cytosol] + gly-glu-L [cytosol]. Dipeptide transport via ABC system (gly-glu), encoded by (47715__SBML_DOTaSBML_DOT__peg_._1409 or 47715__SBML_DOTaSBML_DOT__peg_._1949 or 47715__SBML_DOTaSBML_DOT__peg_._585) or (47715__SBML_DOTaSBML_DOT__peg_._1947 or 47715__SBML_DOTaSBML_DOT__peg_._2806 or 47715__SBML_DOTaSBML_DOT__peg_._587 or 47715__SBML_DOTaSBML_DOT__peg_._81) or (47715__SBML_DOTaSBML_DOT__peg_._1950 or 47715__SBML_DOTaSBML_DOT__peg_._3373 or 47715__SBML_DOTaSBML_DOT__peg_._3580 or 47715__SBML_DOTaSBML_DOT__peg_._586) or (47715__SBML_DOTaSBML_DOT__peg_._1366 or 47715__SBML_DOTaSBML_DOT__peg_._1995 or 47715__SBML_DOTaSBML_DOT__peg_._1997 or 47715__SBML_DOTaSBML_DOT__peg_._2603 or 47715__SBML_DOTaSBML_DOT__peg_._3067 or 47715__SBML_DOTaSBML_DOT__peg_._3581 or 47715__SBML_DOTaSBML_DOT__peg_._589).
- H2O [cytosol] + ATP [cytosol] + methanesulfonate [extracellular] -> ADP [cytosol] + Phosphate [cytosol] + H+ [cytosol] + methanesulfonate [cytosol]. methanesulfonate transport via ABC system, encoded by 47715__SBML_DOTaSBML_DOT__peg_._400 or 47715__SBML_DOTaSBML_DOT__peg_._401.
- H2O [cytosol] + ATP [cytosol] + Ala-Gln [extracellular] -> ADP [cytosol] + Phosphate [cytosol] + H+ [cytosol] + Ala-Gln [cytosol]. oligopeptide-transporting ATPase (EC 3.6.3.23, 3.A.1.5.-), encoded by (47715__SBML_DOTaSBML_DOT__peg_._1409 or 47715__SBML_DOTaSBML_DOT__peg_._1949 or 47715__SBML_DOTaSBML_DOT__peg_._585) or (47715__SBML_DOTaSBML_DOT__peg_._1947 or 47715__SBML_DOTaSBML_DOT__peg_._2806 or 47715__SBML_DOTaSBML_DOT__peg_._587 or 47715__SBML_DOTaSBML_DOT__peg_._81) or (47715__SBML_DOTaSBML_DOT__peg_._1950 or 47715__SBML_DOTaSBML_DOT__peg_._3373 or 47715__SBML_DOTaSBML_DOT__peg_._3580 or 47715__SBML_DOTaSBML_DOT__peg_._586) or (47715__SBML_DOTaSBML_DOT__peg_._1366 or 47715__SBML_DOTaSBML_DOT__peg_._1995 or 47715__SBML_DOTaSBML_DOT__peg_._1997 or 47715__SBML_DOTaSBML_DOT__peg_._2603 or 47715__SBML_DOTaSBML_DOT__peg_._3067 or 47715__SBML_DOTaSBML_DOT__peg_._3581 or 47715__SBML_DOTaSBML_DOT__peg_._589).
- H+ [extracellular] + Uracil [extracellular] <-> H+ [cytosol] + Uracil [cytosol]. Uracil permease (EC 2.A.40.-.-), encoded by 47715__SBML_DOTaSBML_DOT__peg_._1068 or 47715__SBML_DOTaSBML_DOT__peg_._873.
- H2O [cytosol] + ATP [cytosol] + L-Glutamine [extracellular] -> ADP [cytosol] + Phosphate [cytosol] + L-Glutamine [cytosol] + H+ [cytosol]. ATP phosphohydrolase (polar-amino-acid-importing) (EC 3.6.3.21, 7.4.2.1), encoded by 47715__SBML_DOTaSBML_DOT__peg_._2264 or 47715__SBML_DOTaSBML_DOT__peg_._427.
- H2O [cytosol] + ATP [cytosol] + met-L-ala-L [extracellular] -> ADP [cytosol] + Phosphate [cytosol] + H+ [cytosol] + met-L-ala-L [cytosol]. Dipeptide transport via ABC system (met-ala) (EC 3.A.1.5.-), encoded by (47715__SBML_DOTaSBML_DOT__peg_._1409 or 47715__SBML_DOTaSBML_DOT__peg_._1949 or 47715__SBML_DOTaSBML_DOT__peg_._585) or (47715__SBML_DOTaSBML_DOT__peg_._1947 or 47715__SBML_DOTaSBML_DOT__peg_._2806 or 47715__SBML_DOTaSBML_DOT__peg_._587 or 47715__SBML_DOTaSBML_DOT__peg_._81) or (47715__SBML_DOTaSBML_DOT__peg_._1950 or 47715__SBML_DOTaSBML_DOT__peg_._3373 or 47715__SBML_DOTaSBML_DOT__peg_._3580 or 47715__SBML_DOTaSBML_DOT__peg_._586) or (47715__SBML_DOTaSBML_DOT__peg_._1366 or 47715__SBML_DOTaSBML_DOT__peg_._1995 or 47715__SBML_DOTaSBML_DOT__peg_._1997 or 47715__SBML_DOTaSBML_DOT__peg_._2603 or 47715__SBML_DOTaSBML_DOT__peg_._3067 or 47715__SBML_DOTaSBML_DOT__peg_._3581 or 47715__SBML_DOTaSBML_DOT__peg_._589).
- H2O [cytosol] + ATP [cytosol] + gly-asn-L [extracellular] -> ADP [cytosol] + Phosphate [cytosol] + H+ [cytosol] + gly-asn-L [cytosol]. Dipeptide transport via ABC system (gly-asn) (EC 3.A.1.5.-), encoded by (47715__SBML_DOTaSBML_DOT__peg_._1409 or 47715__SBML_DOTaSBML_DOT__peg_._1949 or 47715__SBML_DOTaSBML_DOT__peg_._585) or (47715__SBML_DOTaSBML_DOT__peg_._1947 or 47715__SBML_DOTaSBML_DOT__peg_._2806 or 47715__SBML_DOTaSBML_DOT__peg_._587 or 47715__SBML_DOTaSBML_DOT__peg_._81) or (47715__SBML_DOTaSBML_DOT__peg_._1950 or 47715__SBML_DOTaSBML_DOT__peg_._3373 or 47715__SBML_DOTaSBML_DOT__peg_._3580 or 47715__SBML_DOTaSBML_DOT__peg_._586) or (47715__SBML_DOTaSBML_DOT__peg_._1366 or 47715__SBML_DOTaSBML_DOT__peg_._1995 or 47715__SBML_DOTaSBML_DOT__peg_._1997 or 47715__SBML_DOTaSBML_DOT__peg_._2603 or 47715__SBML_DOTaSBML_DOT__peg_._3067 or 47715__SBML_DOTaSBML_DOT__peg_._3581 or 47715__SBML_DOTaSBML_DOT__peg_._589).
- K+ [extracellular] <-> K+ [cytosol]. Potassium uptake (EC 1.A.1.-.-), encoded by 47715__SBML_DOTaSBML_DOT__peg_._965.
- H2O [cytosol] + ATP [cytosol] + Ala-His [extracellular] -> ADP [cytosol] + Phosphate [cytosol] + H+ [cytosol] + Ala-His [cytosol]. oligopeptide-transporting ATPase (EC 3.6.3.23, 3.A.1.5.-), encoded by (47715__SBML_DOTaSBML_DOT__peg_._1409 or 47715__SBML_DOTaSBML_DOT__peg_._1949 or 47715__SBML_DOTaSBML_DOT__peg_._585) or (47715__SBML_DOTaSBML_DOT__peg_._1947 or 47715__SBML_DOTaSBML_DOT__peg_._2806 or 47715__SBML_DOTaSBML_DOT__peg_._587 or 47715__SBML_DOTaSBML_DOT__peg_._81) or (47715__SBML_DOTaSBML_DOT__peg_._1950 or 47715__SBML_DOTaSBML_DOT__peg_._3373 or 47715__SBML_DOTaSBML_DOT__peg_._3580 or 47715__SBML_DOTaSBML_DOT__peg_._586) or (47715__SBML_DOTaSBML_DOT__peg_._1366 or 47715__SBML_DOTaSBML_DOT__peg_._1995 or 47715__SBML_DOTaSBML_DOT__peg_._1997 or 47715__SBML_DOTaSBML_DOT__peg_._2603 or 47715__SBML_DOTaSBML_DOT__peg_._3067 or 47715__SBML_DOTaSBML_DOT__peg_._3581 or 47715__SBML_DOTaSBML_DOT__peg_._589).
- H2O [cytosol] + ATP [cytosol] + Thiamin [extracellular] -> ADP [cytosol] + Phosphate [cytosol] + H+ [cytosol] + Thiamin [cytosol]. thiamine transport via ABC system (EC 7.6.2.p), encoded by 47715__SBML_DOTaSBML_DOT__peg_._1360 and 47715__SBML_DOTaSBML_DOT__peg_._3435.
- H+ [extracellular] + L-Inositol [extracellular] <-> H+ [cytosol] + L-Inositol [cytosol]. Myo-inositol transporter 1, encoded by 47715__SBML_DOTaSBML_DOT__peg_._179 or 47715__SBML_DOTaSBML_DOT__peg_._2877.
- CO2 [extracellular] <-> CO2 [cytosol]. CO2 transporter via diffusion, no gene assigned.
- H+ [extracellular] + ocdca [extracellular] -> H+ [cytosol] + ocdca [cytosol]. Octadecanoate transport via proton symport, no gene assigned.
- PAN [extracellular] + Na+ [extracellular] -> PAN [cytosol] + Na+ [cytosol]. Pantothenate sodium symporter, no gene assigned.
- Menaquinone 7 [extracellular] -> Menaquinone 7 [cytosol]. Menaquinone transport, no gene assigned.
- L-Arginine [extracellular] + H+ [extracellular] -> L-Arginine [cytosol] + H+ [cytosol]. ARGt2, no gene assigned.
- H+ [extracellular] + L-Valine [extracellular] -> H+ [cytosol] + L-Valine [cytosol]. L-valine transport in via proton symport, no gene assigned.
- Sulfate [extracellular] + H+ [extracellular] -> Sulfate [cytosol] + H+ [cytosol]. sulfate transport in via proton symport (EC 2.A.53.-.-), no gene assigned.
- Cl- [extracellular] -> Cl- [cytosol]. chlorideion transport out via diffusion, no gene assigned.
- H+ [extracellular] + L-Isoleucine [extracellular] -> H+ [cytosol] + L-Isoleucine [cytosol]. Branched chain amino acid:H+ symporter (Isoleucine), no gene assigned.
- H+ [extracellular] + Folate [extracellular] -> H+ [cytosol] + Folate [cytosol]. folate transport via proton simport, no gene assigned.
- L-Tryptophan [extracellular] + H+ [extracellular] -> L-Tryptophan [cytosol] + H+ [cytosol]. L-tryptophan transport in via proton symport (EC 2.A.3.1.-), no gene assigned.
- Ca2+ [extracellular] + H+ [cytosol] -> Ca2+ [cytosol] + H+ [extracellular]. calcium transport in/out via proton antiporter (EC 2.A.19.-.-), no gene assigned.
- H2O [cytosol] + ATP [cytosol] + Heme [extracellular] -> ADP [cytosol] + Phosphate [cytosol] + Heme [cytosol] + H+ [cytosol]. Heme transport via ABC system, no gene assigned.
- H2O [cytosol] + ATP [cytosol] + Spermidine [extracellular] -> ADP [cytosol] + Phosphate [cytosol] + H+ [cytosol] + Spermidine [cytosol]. spermidine transport via ABC system (EC 3.6.3.31), no gene assigned.
- NAD [cytosol] + 2.8 H+ [extracellular] + 2-Demethylmenaquinol 8 [cytosol] -> NADH [cytosol] + 3.8 H+ [cytosol] + 2-Demethylmenaquinone 8 [cytosol]. NADH dehydrogenase (demethylmenaquinone-8 & 2.8 protons) (EC 1.6.5.3), no gene assigned.
- NADP [extracellular] -> NADP [cytosol]. NADP transporter, no gene assigned.
- H2O [cytosol] + ATP [cytosol] + Cu2+ [extracellular] -> ADP [cytosol] + Phosphate [cytosol] + Cu2+ [cytosol] + H+ [cytosol]. Copper transport via ABC system, encoded by 47715__SBML_DOTaSBML_DOT__peg_._1821 or 47715__SBML_DOTaSBML_DOT__peg_._216 or 47715__SBML_DOTaSBML_DOT__peg_._2443 or 47715__SBML_DOTaSBML_DOT__peg_._2569.
- H2O [cytosol] + ATP [cytosol] + Cu2+ [cytosol] -> ADP [cytosol] + Phosphate [cytosol] + Cu2+ [extracellular] + H+ [cytosol]. Copper-transporting ATPase (EC 3.6.3.-, 3.6.3.4, 3.A.3.-.-), encoded by 47715__SBML_DOTaSBML_DOT__peg_._1821 or 47715__SBML_DOTaSBML_DOT__peg_._216 or 47715__SBML_DOTaSBML_DOT__peg_._2443 or 47715__SBML_DOTaSBML_DOT__peg_._2569.
- H2O [cytosol] + ATP [cytosol] + Mg [extracellular] -> ADP [cytosol] + Phosphate [cytosol] + H+ [cytosol] + Mg [cytosol]. Mg2+-importing ATPase (EC 3.6.3.2, 7.2.2.m), no gene assigned.
- Mg [cytosol] <-> Mg [extracellular]. magnesium transport in/out via permease (no H+) (EC 1.A.35.-.-), encoded by 47715__SBML_DOTaSBML_DOT__peg_._1373 or 47715__SBML_DOTaSBML_DOT__peg_._1803 or 47715__SBML_DOTaSBML_DOT__peg_._3287 or 47715__SBML_DOTaSBML_DOT__peg_._572.
- H2O [cytosol] + ATP [cytosol] + D-Ribose [extracellular] -> ADP [cytosol] + Phosphate [cytosol] + H+ [cytosol] + D-Ribose [cytosol]. monosaccharide-transporting ATPase (EC 3.6.3.17), encoded by (47715__SBML_DOTaSBML_DOT__peg_._157 or 47715__SBML_DOTaSBML_DOT__peg_._2333) and 47715__SBML_DOTaSBML_DOT__peg_._155 and 47715__SBML_DOTaSBML_DOT__peg_._156.
- H2O [cytosol] + ATP [cytosol] + D-Ribose [cytosol] -> ADP [cytosol] + Phosphate [cytosol] + H+ [cytosol] + D-Ribose [extracellular]. D-ribose transport out via ABC system (EC 3.A.1.2.-), encoded by (47715__SBML_DOTaSBML_DOT__peg_._157 or 47715__SBML_DOTaSBML_DOT__peg_._2333) and 47715__SBML_DOTaSBML_DOT__peg_._155 and 47715__SBML_DOTaSBML_DOT__peg_._156.

Subsystem: Transport